Tyrosine, Tryptophan, and Phenylalanine Metabolism in Sporobacter termitidis DSM 10068
Subsystem of EMBL GEMs Sporobacter termitidis DSM 10068, a genome-scale metabolic model of Sporobacter termitidis DSM 10068. It holds 22 reactions and 29 genes.
The model file names no subsystems; reactions are grouped by the subsystem or pathway that their identifiers have in BiGG, VMH, KEGG or MetaCyc, so a group may be only a fragment of its pathway.

reaction | equation | compartment | EC | gene rule | PMID
3-deoxy-D-arabino-heptulosonate 7-phosphate synthetase | D-Erythrose 4-phosphate + H2O + Phosphoenolpyruvate -> 2-Dehydro-3-deoxy-D-arabino-heptonate 7-phosphate + Phosphate | cytosol | 2.5.1.54 | WP_073077361.1 or WP_073082020.1 | -
3-dehydroquinate synthase | 2-Dehydro-3-deoxy-D-arabino-heptonate 7-phosphate -> 3-Dehydroquinate + Phosphate | cytosol | 4.2.3.4 | WP_073077357.1 | -
3-dehydroquinate dehydratase, irreversible | 3-Dehydroquinate -> 3-Dehydroshikimate + H2O | cytosol | 4.2.1.10 | WP_073077342.1 | -
Shikimate dehydrogenase | 3-Dehydroshikimate + H+ + NADPH <-> NADP+ + Shikimate | cytosol | 1.1.1.282 | WP_073077345.1 | -
Shikimate kinase | ATP + Shikimate -> ADP + H+ + Shikimate 5-phosphate | cytosol | 2.7.1.71 | - | -
3-phosphoshikimate 1-carboxyvinyltransferase | Phosphoenolpyruvate + Shikimate 5-phosphate <-> 5-O-(1-Carboxyvinyl)-3-phosphoshikimate + Phosphate | cytosol | 2.5.1.19 | WP_073077353.1 or WP_073077359.1 | -
Chorismate synthase | 5-O-(1-Carboxyvinyl)-3-phosphoshikimate -> Chorismate + Phosphate | cytosol | 4.2.3.5 | WP_073077351.1 | -
Anthranilate synthase | Chorismate + L-Glutamine -> Anthranilate + L-Glutamate + H+ + Pyruvate | cytosol | 4.1.3.27 | WP_073082000.1 or (WP_073081997.1 and WP_073082000.1) | -
Anthranilate phosphoribosyltransferase | Anthranilate + 5-Phospho-alpha-D-ribose 1-diphosphate -> Diphosphate + N-(5-Phospho-D-ribosyl)anthranilate | cytosol | 2.4.2.18 | WP_073082000.1 or WP_073082003.1 | -
Phosphoribosylanthranilate isomerase (irreversible) | N-(5-Phospho-D-ribosyl)anthranilate -> 1-(2-Carboxyphenylamino)-1-deoxy-D-ribulose 5-phosphate | cytosol | 5.3.1.24 | WP_073082009.1 | -
Indole-3-glycerol-phosphate synthase | 1-(2-Carboxyphenylamino)-1-deoxy-D-ribulose 5-phosphate + H+ -> C'-(3-Indolyl)-glycerol 3-phosphate + CO2 + H2O | cytosol | 4.1.1.48 | WP_073082006.1 | -
Tryptophan synthase (indoleglycerol phosphate) | C'-(3-Indolyl)-glycerol 3-phosphate + L-Serine -> Glyceraldehyde 3-phosphate + H2O + L-Tryptophan | cytosol | 4.2.1.20 | (WP_073076061.1 and WP_073082017.1) or (WP_073082013.1 and WP_073082017.1) | -
Tryptophan synthase (indoleglycerol phosphate) | C'-(3-Indolyl)-glycerol 3-phosphate -> Glyceraldehyde 3-phosphate + Indole | cytosol | 4.2.1.20 | WP_073082017.1 | -
Tryptophan synthase (indole) | Indole + L-Serine -> H2O + L-Tryptophan | cytosol | 4.2.1.20 | WP_073076061.1 or WP_073082013.1 | -
Phenylalanine transaminase | 2-Oxoglutarate + L-Phenylalanine <-> L-Glutamate + Phenylpyruvate | cytosol | 2.6.1.9 | WP_073075782.1 or WP_073075797.1 or WP_073076379.1 or WP_073076520.1 or WP_073077214.1 or WP_073077650.1 | -
Tyrosine transaminase | 2-Oxoglutarate + L-Tyrosine <-> 3-(4-Hydroxyphenyl)pyruvate + L-Glutamate | cytosol | 2.6.1.1, 2.6.1.5, 2.6.1.57 | WP_073075782.1 or WP_073075797.1 or WP_073076379.1 or WP_073076520.1 or WP_073077214.1 or WP_073077650.1 | -
Indolepyruvate ferredoxin oxidoreductase (hydroxyphenylpyvurate) | 3-(4-Hydroxyphenyl)pyruvate + CoA + Ferredoxin (oxidized form 4:2) <-> CO2 + H+ + 4 Hydroxyphenylacetyl CoA C29H42N7O18P3S + Ferredoxin (reduced form 4:2) | cytosol | - | (WP_073075784.1 and WP_073075785.1) or (WP_073081345.1 and WP_073081349.1 and WP_073081353.1 and WP_073081357.1) | -
Indolepyruvate ferredoxin oxidoreductase (phenylpyvurate) | CoA + Phenylpyruvate + Ferredoxin (oxidized form 4:2) <-> CO2 + H+ + Phenylacetyl-CoA + Ferredoxin (reduced form 4:2) | cytosol | - | (WP_073075784.1 and WP_073075785.1) or (WP_073081345.1 and WP_073081349.1 and WP_073081353.1 and WP_073081357.1) | -
Indolepyruvate ferredoxin oxidoreductase | CoA + Indolepyruvate + Ferredoxin (oxidized form 4:2) <-> CO2 + H+ + Ferredoxin (reduced form 4:2) + S-2-(indol-3-yl)acetyl-CoA | cytosol | - | (WP_073075784.1 and WP_073075785.1) or (WP_073081345.1 and WP_073081349.1 and WP_073081353.1 and WP_073081357.1) | -
Chorismate mutase | Chorismate -> Prephenate | cytosol | 5.4.99.5 | WP_073077349.1 or WP_073077361.1 | -
Prephenate dehydrogenase | NAD+ + Prephenate -> 3-(4-Hydroxyphenyl)pyruvate + CO2 + NADH | cytosol | 1.3.1.12 | WP_073077359.1 | -
Prephenate dehydratase | H+ + Prephenate -> CO2 + H2O + Phenylpyruvate | cytosol | 4.2.1.91 | WP_073077349.1 | -

Genes: WP_073082000.1, WP_073082003.1, WP_073081997.1, WP_073077349.1, WP_073077361.1, WP_073077351.1, WP_073082020.1, WP_073077357.1, WP_073077342.1, WP_073082006.1, WP_073075784.1, WP_073075785.1, WP_073081345.1, WP_073081349.1, WP_073081353.1, WP_073081357.1, WP_073075782.1, WP_073075797.1, WP_073076379.1, WP_073076520.1, WP_073077214.1, WP_073077650.1, WP_073077359.1, WP_073082009.1, WP_073077353.1, WP_073077345.1, WP_073076061.1, WP_073082017.1, WP_073082013.1